One subsystem of Bifidobacterium stercoris ATCC 43183 (AlGepe/BioDataAnalysis), a genome-scale metabolic model of Bacteroides stercoris: 3 reactions and 2 genes.

1. glucose-1-phosphate thymidylyltransferase, EC 2.7.7.24
   H+ + D-Glucose 1-phosphate + dTTP -> Diphosphate + dTDP-glucose(2-)  (cytosol)
   Genes: unknown gene

2. dTDPglucose 4,6-dehydratase, EC 4.2.1.46
   dTDP-glucose(2-) -> H2O + dTDP-4-dehydro-6-deoxy-alpha-D-glucose(2-)  (cytosol)
   Genes: g.239977.CDS.1874 or g.239977.CDS.1366

3. dTDP-4-dehydrorhamnose 3,5-epimerase, EC 5.1.3.13
   dTDP-4-dehydro-6-deoxy-alpha-D-glucose(2-) -> dTDP-4-dehydro-6-deoxy-L-mannose(2-)  (cytosol)
   Genes: unknown gene

Subsystem: Nucleotide sugar metabolism